oleate biosynthesis IV (anaerobic) in Stanieria cyanosphaera
Subsystem of Stanieria-Cyanosphaera (paromita98/RECONSTRUCTION-OF-GENOME-SCALE-METABOLIC-MODEL), a genome-scale metabolic model of Stanieria cyanosphaera. It holds 57 reactions and 5 genes.

- H+ + NADH + (2E)-Dodecenoyl-[acp] -> NAD + Dodecanoyl-ACP in the cytosol. Dodecanoyl-[acyl-carrier protein]:malonyl-CoA C-acyltransferase(decarboxylating, oxoacyl- and enoyl-reducing) (EC 2.3.1.86), encoded by NC_019748_1_245773_247245 or NC_019748_1_2806645_2807409. KEGG R04724; MetaNetX MNXR109080.
- H+ + Dodecanoyl-ACP + Malonyl-acyl-carrierprotein- -> CO2 + 3-oxotetradecanoyl-acp + ACP in the cytosol. dodecanoyl-[acyl-carrier-protein]:malonyl-[acyl-carrier-protein] C-acyltransferase (decarboxylating) (EC 2.3.1.179, 2.3.1.41), encoded by NC_019748_1_1023802_1025031 or NC_019748_1_1466437_1467402 or NC_019748_1_245773_247245. KEGG R04726; MetaNetX MNXR109082.
- NADP + HMA <-> H+ + NADPH + 3-oxotetradecanoyl-acp in the cytosol. (3R)-3-Hydroxytetradecanoyl-[acyl-carrier-protein]:NADP+ oxidoreductase (EC 2.3.1.86), encoded by NC_019748_1_245773_247245 or NC_019748_1_2458423_2459154. KEGG R04566; MetaNetX MNXR94944.
- (R)-3-Hydroxybutanoyl-[acyl-carrier protein] -> H2O + But-2-enoyl-[acyl-carrier protein] in the cytosol. (3R)-3-Hydroxybutanoyl-[acyl-carrier-protein] hydro-lyase (EC 4.2.1.59, 4.2.1.58, 4.2.1.60, 4.2.1.61), no gene assigned. KEGG R04428; MetaNetX MNXR94886.
- H+ + NADH + But-2-enoyl-[acyl-carrier protein] -> NAD + Butyryl-ACP in the cytosol. Butyryl-[acyl-carrier protein]:malonyl-CoA C-acyltransferase(decarboxylating, oxoacyl- and enoyl-reducing) (EC 2.3.1.86), encoded by NC_019748_1_245773_247245 or NC_019748_1_2806645_2807409. KEGG R04429; MetaNetX MNXR108883.
- H+ + Butyryl-ACP + Malonyl-acyl-carrierprotein- -> CO2 + 3-Oxohexanoyl-[acp] + ACP in the cytosol. butyryl-[acyl-carrier protein]:malonyl-[acyl-carrier-protein] C-acyltransferase (decarboxylating) (EC 2.3.1.179, 2.3.1.41), encoded by NC_019748_1_1023802_1025031 or NC_019748_1_1466437_1467402 or NC_019748_1_245773_247245. KEGG R04952; MetaNetX MNXR109245.
- NADP + D-3-Hydroxyhexanoyl-[acp] <-> H+ + NADPH + 3-Oxohexanoyl-[acp] in the cytosol. (3R)-3-Hydroxyhexanoyl-[acyl-carrier-protein]:NADP+ oxidoreductase (EC 2.3.1.86), encoded by NC_019748_1_245773_247245 or NC_019748_1_2458423_2459154. KEGG R04953; MetaNetX MNXR94952.
- (R)-3-Hydroxyacyl-[acyl-carrier protein] <-> H2O + But-2-enoyl-[acyl-carrier protein] in the cytosol. 3-hydroxyacyl-[acyl-carrier-protein] dehydratase (n-C4:0) (EC 4.2.1.59, 4.2.1.58, 4.2.1.60, 4.2.1.61), no gene assigned.
- D-3-Hydroxyhexanoyl-[acp] <-> H2O + (2E)-Hexenoyl-[acp] in the cytosol. (3R)-3-Hydroxybutanoyl-[acyl-carrier-protein] hydro-lyase (EC 2.3.1.86), encoded by NC_019748_1_245773_247245. KEGG R04954; MetaNetX MNXR94887.
- H+ + NADH + (2E)-Hexenoyl-[acp] -> NAD + Hexanoyl-ACP in the cytosol. Hexanoyl-[acyl-carrier protein]:malonyl-CoA C-acyltransferase(decarboxylating, oxoacyl- and enoyl-reducing) (EC 2.3.1.86), encoded by NC_019748_1_245773_247245 or NC_019748_1_2806645_2807409. KEGG R04955; MetaNetX MNXR109246.
- H+ + Hexanoyl-ACP + Malonyl-acyl-carrierprotein- -> CO2 + 3-oxooctanoyl-acp + ACP in the cytosol. hexanoyl-[acyl-carrier protein]:malonyl-[acyl-carrier-protein] C-acyltransferase (decarboxylating) (EC 2.3.1.179, 2.3.1.41), encoded by NC_019748_1_1023802_1025031 or NC_019748_1_1466437_1467402 or NC_019748_1_245773_247245. KEGG R04957; MetaNetX MNXR109248.
- NADP + (R)-3-Hydroxyoctanoyl-[acyl-carrier protein] <-> H+ + NADPH + 3-oxooctanoyl-acp in the cytosol. (3R)-3-Hydroxyoctanoyl-[acyl-carrier-protein]:NADP+ oxidoreductase (EC 2.3.1.86), encoded by NC_019748_1_245773_247245 or NC_019748_1_2458423_2459154. KEGG R04536; MetaNetX MNXR94953.
- R-3-hydroxypalmitoyl-acyl-carrierprotein- <-> H2O + (2E)-Hexadecenoyl-[acp] in the cytosol. (3R)-3-Hydroxypalmitoyl-[acyl-carrier-protein] hydro-lyase (EC 2.3.1.86), encoded by NC_019748_1_245773_247245. KEGG R04544; MetaNetX MNXR94881.
- H+ + NADH + (2E)-Hexadecenoyl-[acp] -> NAD + hexadecanoyl-acp in the cytosol. Hexadecanoyl-[acyl-carrier protein]:malonyl-CoA C-acyltransferase(decarboxylating, oxoacyl- and enoyl-reducing) (EC 2.3.1.86), encoded by NC_019748_1_245773_247245 or NC_019748_1_2806645_2807409. KEGG R04969; MetaNetX MNXR109258.
- H+ + NADH + (2E)-Hexadecenoyl-[acp] -> NAD + Palmitoyl-ACP in the cytosol. trans hexadecenoyl-[acp] reductase (EC 1.3.1.9), encoded by NC_019748_1_2806645_2807409.
- H+ + Malonyl-acyl-carrierprotein- + Palmitoyl-ACP -> CO2 + ACP + 3-Oxooctadecanoyl-[acyl-carrier protein] in the cytosol. 3-oxoacyl-[acyl-carrier-protein] synthase (n-C18:0) (EC 2.3.1.179, 2.3.1.41), encoded by NC_019748_1_1023802_1025031.
- H+ + NADPH + 3-Oxooctadecanoyl-[acyl-carrier protein] <-> NADP + R-3-Hydroxyoctadecanoyl-acyl-carrierprotein- in the cytosol. 3-oxoacyl-[acyl-carrier-protein] reductase (n-C18:0) (EC 1.1.1.100), encoded by NC_019748_1_2458423_2459154.
- R-3-Hydroxyoctadecanoyl-acyl-carrierprotein- -> H2O + trans-octadec-2-enoyl-[acyl-carrier protein] in the cytosol. 3-hydroxyacyl-[acyl-carrier-protein] dehydratase (n-C18:0) (EC 4.2.1.59, 4.2.1.58, 4.2.1.60, 4.2.1.61), no gene assigned. KEGG R07764; MetaNetX MNXR94883.
- (R)-3-Hydroxyoctanoyl-[acyl-carrier protein] -> H2O + (2E)-Octenoyl-[acp] in the cytosol. (3R)-3-Hydroxybutanoyl-[acyl-carrier-protein] hydro-lyase (EC 2.3.1.86), encoded by NC_019748_1_245773_247245. KEGG R04537; MetaNetX MNXR94888.
- H+ + NADH + (2E)-Octenoyl-[acp] -> NAD + Octanoyl-ACP in the cytosol. Octanoyl-[acyl-carrier protein]:malonyl-CoA C-acyltransferase(decarboxylating, oxoacyl- and enoyl-reducing) (EC 2.3.1.86), encoded by NC_019748_1_245773_247245 or NC_019748_1_2806645_2807409. KEGG R04958; MetaNetX MNXR109249.
- H+ + Octanoyl-ACP + Malonyl-acyl-carrierprotein- -> CO2 + 3-oxodecanoyl-acp + ACP in the cytosol. Octanoyl-[acyl-carrier protein]:malonyl-[acyl-carrier-protein] C-acyltransferase (decarboxylating) (EC 2.3.1.179, 2.3.1.41), encoded by NC_019748_1_1023802_1025031 or NC_019748_1_1466437_1467402 or NC_019748_1_245773_247245. KEGG R04960; MetaNetX MNXR109251.
- H+ + NADPH + 3-oxodecanoyl-acp -> NADP + (R)-3-Hydroxydecanoyl-[acyl-carrier protein] in the cytosol. (3R)-3-Hydroxydecanoyl-[acyl-carrier-protein]:NADP+ oxidoreductase (EC 2.3.1.86), encoded by NC_019748_1_245773_247245 or NC_019748_1_2458423_2459154. KEGG R04534; MetaNetX MNXR94941.
- (R)-3-Hydroxydecanoyl-[acyl-carrier protein] <-> H2O + (2E)-Decenoyl-[acp] in the cytosol. (3R)-3-Hydroxybutanoyl-[acyl-carrier-protein] hydro-lyase (EC 2.3.1.86), encoded by NC_019748_1_245773_247245. KEGG R04535; MetaNetX MNXR94876.
- H+ + NADH + (2E)-Decenoyl-[acp] -> NAD + Decanoyl-ACP in the cytosol. Decanoyl-[acyl-carrier protein]:malonyl-CoA C-acyltransferase(decarboxylating, oxoacyl- and enoyl-reducing) (EC 2.3.1.86), encoded by NC_019748_1_245773_247245 or NC_019748_1_2806645_2807409. KEGG R04961; MetaNetX MNXR109252.
- H+ + Decanoyl-ACP + Malonyl-acyl-carrierprotein- -> CO2 + 3-oxododecanoyl-acp + ACP in the cytosol. Decanoyl-[acyl-carrier protein]:malonyl-[acyl-carrier-protein] C-acyltransferase (decarboxylating) (EC 2.3.1.179, 2.3.1.41), encoded by NC_019748_1_1023802_1025031 or NC_019748_1_1466437_1467402 or NC_019748_1_245773_247245. KEGG R04963; MetaNetX MNXR109254.
- NADP + D-3-Hydroxydodecanoyl-[acp] <-> H+ + NADPH + 3-oxododecanoyl-acp in the cytosol. (3R)-3-Hydroxydodecanoyl-[acyl-carrier-protein]:NADP+ oxidoreductase (EC 2.3.1.86), encoded by NC_019748_1_245773_247245 or NC_019748_1_2458423_2459154. KEGG R04964; MetaNetX MNXR94942.
- HMA <-> H2O + (2E)-Tetradecenoyl-[acp] in the cytosol. (3R)-3-Hydroxypalmitoyl-[acyl-carrier-protein] hydro-lyase (EC 2.3.1.86), encoded by NC_019748_1_245773_247245. KEGG R04568; MetaNetX MNXR94879.
- H+ + NADH + (2E)-Tetradecenoyl-[acp] -> NAD + Myristoyl-ACP in the cytosol. Tetradecanoyl-[acyl-carrier protein]:malonyl-CoA C-acyltransferase(decarboxylating, oxoacyl- and enoyl-reducing) (EC 2.3.1.86), encoded by NC_019748_1_245773_247245 or NC_019748_1_2806645_2807409. KEGG R04966; MetaNetX MNXR109255.
- H+ + Myristoyl-ACP + Malonyl-acyl-carrierprotein- -> CO2 + 3-oxohexadecanoyl-acp + ACP in the cytosol. Tetradecanoyl-[acyl-carrier protein]:malonyl-[acyl-carrier-protein] C-acyltransferase (decarboxylating) (EC 2.3.1.179, 2.3.1.41), encoded by NC_019748_1_1023802_1025031 or NC_019748_1_1466437_1467402 or NC_019748_1_245773_247245. KEGG R04968; MetaNetX MNXR109257.
- NADP + R-3-hydroxypalmitoyl-acyl-carrierprotein- <-> H+ + NADPH + 3-oxohexadecanoyl-acp in the cytosol. (3R)-3-Hydroxypalmitoyl-[acyl-carrier-protein]:NADP+ oxidoreductase (EC 2.3.1.86), encoded by NC_019748_1_245773_247245 or NC_019748_1_2458423_2459154. KEGG R04543; MetaNetX MNXR94946.
- NADP + (R)-3-Hydroxybutanoyl-[acyl-carrier protein] <-> H+ + NADPH + Acetoacetyl-ACP in the cytosol. (3R)-3-Hydroxybutanoyl-[acyl-carrier protein]:NADP+ oxidoreductase (EC 2.3.1.86), encoded by NC_019748_1_245773_247245 or NC_019748_1_2458423_2459154. KEGG R04533; MetaNetX MNXR94951.
- H+ + NADH + trans-2,3-Dehydroacyl-[acyl-carrier protein] -> NAD + Acyl-[acyl-carrier protein] in the cytosol. acyl-[acyl-carrier-protein]:NAD+ oxidoreductase (EC 1.3.1.9), encoded by NC_019748_1_2806645_2807409. KEGG R01403; MetaNetX MNXR106970.
- R-3-hydroxypalmitoyl-acyl-carrierprotein- <-> H2O + 2-Hexadecenoyl-[acyl-carrier protein] in the cytosol. (3R)-3-Hydroxypalmitoyl-[acyl-carrier protein] hydro-lyase (EC 4.2.1.59, 4.2.1.58, 4.2.1.60, 4.2.1.61), no gene assigned.
- H+ + NADH + (2E)-Octadecenoyl-[acp] -> NAD + Stearoyl-[acyl-carrier protein] in the cytosol. rxn07579 (EC 1.3.1.9), encoded by NC_019748_1_2806645_2807409. KEGG R07765; MetaNetX MNXR111353.
- H+ + Malonyl-acyl-carrierprotein- + cis-dec-3-enoyl-[acyl-carrier protein] -> CO2 + ACP + 3-oxo-cis-dodec-5-enoyl-[acyl-carrier protein] in the cytosol. 3-oxoacyl-[acyl-carrier-protein] synthase (n-C12:1) (EC 2.3.1.179, 2.3.1.41), encoded by NC_019748_1_1023802_1025031.
- H+ + NADPH + 3-oxo-cis-dodec-5-enoyl-[acyl-carrier protein] <-> NADP + (R)-3-hydroxy-cis-dodec-5-enoyl-[acyl-carrier protein] in the cytosol. 3-oxoacyl-[acyl-carrier-protein] reductase (n-C12:1) (EC 1.1.1.100), encoded by NC_019748_1_2458423_2459154.
- (R)-3-hydroxy-cis-dodec-5-enoyl-[acyl-carrier protein] -> H2O + trans-3-cis-5-dodecenoyl-[acyl-carrier protein] in the cytosol. 3-hydroxyacyl-[acyl-carrier-protein] dehydratase (n-C12:1) (EC 4.2.1.59, 4.2.1.58, 4.2.1.60, 4.2.1.61), no gene assigned.
- H+ + NADH + trans-3-cis-5-dodecenoyl-[acyl-carrier protein] <-> NAD + cis-dodec-5-enoyl-[acyl-carrier protein] in the cytosol. enoyl-[acyl-carrier-protein] reductase (NADH) (n-C12:1) (EC 1.3.1.9), encoded by NC_019748_1_2806645_2807409.
- H+ + Malonyl-acyl-carrierprotein- + cis-dodec-5-enoyl-[acyl-carrier protein] -> CO2 + ACP + 3-oxo-cis-myristol-7-eoyl-[acyl-carrier protein] in the cytosol. 3-oxoacyl-[acyl-carrier-protein] synthase (n-C14:1) (EC 2.3.1.179, 2.3.1.41), encoded by NC_019748_1_1023802_1025031.
- H+ + NADPH + 3-oxo-cis-myristol-7-eoyl-[acyl-carrier protein] <-> NADP + (R)-3-hydroxy-cis-myristol-7-eoyl-[acyl-carrier protein] in the cytosol. 3-oxoacyl-[acyl-carrier-protein] reductase (n-C14:1) (EC 1.1.1.100), encoded by NC_019748_1_2458423_2459154.
- (R)-3-hydroxy-cis-myristol-7-eoyl-[acyl-carrier protein] -> H2O + trans-3-cis-7-myristoleoyl-[acyl-carrier protein] in the cytosol. 3-hydroxyacyl-[acyl-carrier-protein] dehydratase (n-C14:1) (EC 4.2.1.59, 4.2.1.58, 4.2.1.60, 4.2.1.61), no gene assigned.
- H+ + NADH + trans-3-cis-7-myristoleoyl-[acyl-carrier protein] <-> NAD + Tetradecenoyl-ACP in the cytosol. enoyl-[acyl-carrier-protein] reductase (NADH) (n-C14:1) (EC 1.3.1.9), encoded by NC_019748_1_2806645_2807409.
- H+ + Malonyl-acyl-carrierprotein- + Tetradecenoyl-ACP -> CO2 + ACP + 3-oxo-cis-palm-9-eoyl-[acyl-carrier protein] in the cytosol. 3-oxoacyl-[acyl-carrier-protein] synthase (n-C16:1) (EC 2.3.1.179, 2.3.1.41), encoded by NC_019748_1_1023802_1025031.
- H+ + NADPH + 3-oxo-cis-palm-9-eoyl-[acyl-carrier protein] <-> NADP + (R)-3-hydroxy-cis-palm-9-eoyl-[acyl-carrier protein] in the cytosol. 3-oxoacyl-[acyl-carrier-protein] reductase (n-C16:1) (EC 1.1.1.100), encoded by NC_019748_1_2458423_2459154.
- (R)-3-hydroxy-cis-palm-9-eoyl-[acyl-carrier protein] -> H2O + trans-3-cis-9-palmitoleoyl-[acyl-carrier protein] in the cytosol. 3-hydroxyacyl-[acyl-carrier-protein] dehydratase (n-C16:1) (EC 4.2.1.59, 4.2.1.58, 4.2.1.60, 4.2.1.61), no gene assigned.
- H+ + NADH + trans-3-cis-9-palmitoleoyl-[acyl-carrier protein] <-> NAD + Hexadecenoyl-ACP in the cytosol. enoyl-[acyl-carrier-protein] reductase (NADH) (n-C16:1) (EC 1.3.1.9), encoded by NC_019748_1_2806645_2807409.
- H+ + Malonyl-acyl-carrierprotein- + Hexadecenoyl-ACP -> CO2 + ACP + 3-oxo-cis-vacc-11-enoyl-[acyl-carrier protein] in the cytosol. 3-oxoacyl-[acyl-carrier-protein] synthase (n-C18:1) (EC 2.3.1.179, 2.3.1.41), encoded by NC_019748_1_1023802_1025031.
- H+ + NADPH + 3-oxo-cis-vacc-11-enoyl-[acyl-carrier protein] <-> NADP + (R)-3-hydroxy-cis-vacc-11-enoyl-[acyl-carrier protein] in the cytosol. 3-oxoacyl-[acyl-carrier-protein] reductase (n-C18:1) (EC 1.1.1.100), encoded by NC_019748_1_2458423_2459154.
- (R)-3-hydroxy-cis-vacc-11-enoyl-[acyl-carrier protein] -> H2O + trans-3-cis-11-vacceoyl-[acyl-carrier protein] in the cytosol. 3-hydroxyacyl-[acyl-carrier-protein] dehydratase (n-C18:1) (EC 4.2.1.59, 4.2.1.58, 4.2.1.60, 4.2.1.61), no gene assigned.
- H+ + NADH + trans-3-cis-11-vacceoyl-[acyl-carrier protein] <-> NAD + Octadecenoyl-ACP in the cytosol. enoyl-[acyl-carrier-protein] reductase (NADH) (n-C18:1) (EC 1.3.1.9), encoded by NC_019748_1_2806645_2807409.
- 12 H+ + 8 NADPH + 4 Malonyl-acyl-carrierprotein- + Iso-C6:0 ACP -> 4 H2O + 4 CO2 + 8 NADP + 4 ACP + Iso-C14:0 ACP in the cytosol. b-ketoacyl synthetase (Iso-C14:0) (EC 2.3.1.179, 2.3.1.41), encoded by NC_019748_1_1023802_1025031.
- 12 H+ + 8 NADPH + 4 Malonyl-acyl-carrierprotein- + Iso-C7:0 ACP -> 4 H2O + 4 CO2 + 8 NADP + 4 ACP + iso-C15:0 ACP in the cytosol. b-ketoacyl synthetase (Iso-C15:0) (EC 2.3.1.179, 2.3.1.41), encoded by NC_019748_1_1023802_1025031.
- 15 H+ + 10 NADPH + 5 Malonyl-acyl-carrierprotein- + Fatty Acid (n-C5:0 ACP) -> 5 H2O + 5 CO2 + 10 NADP + 5 ACP + pentadecanoyl-ACP (n-C15:0ACP) in the cytosol. b-ketoacyl synthetase (C15:0) (EC 2.3.1.179, 2.3.1.41), encoded by NC_019748_1_1023802_1025031.
- 15 H+ + 10 NADPH + 5 Malonyl-acyl-carrierprotein- + Iso-C6:0 ACP -> 5 H2O + 5 CO2 + 10 NADP + 5 ACP + Iso-C16:0 ACP in the cytosol. b-ketoacyl synthetase (Iso-C16:0) (EC 2.3.1.179, 2.3.1.41), encoded by NC_019748_1_1023802_1025031.
- 18 H+ + 12 NADPH + 6 Malonyl-acyl-carrierprotein- + Fatty Acid (n-C5:0 ACP) -> 6 H2O + 6 CO2 + 12 NADP + 6 ACP + heptadecanoyl-ACP (n-C17:0ACP) in the cytosol. b-ketoacyl synthetase (C17:0) (EC 2.3.1.179, 2.3.1.41), encoded by NC_019748_1_1023802_1025031.
- H+ + Malonyl-acyl-carrierprotein- -> CO2 + Acetyl-ACP in the cytosol. MALONYL-ACPDECARBOX-RXN (EC 2.3.1.179, 2.3.1.41), encoded by NC_019748_1_1023802_1025031.
- H+ + Malonyl-acyl-carrierprotein- + Acetyl-ACP -> CO2 + Acetoacetyl-ACP + ACP in the cytosol. Acyl-[acyl-carrier-protein]:malonyl-[acyl-carrier-protein] C-acyltransferase (decarboxylating) (EC 2.3.1.179, 2.3.1.41), encoded by NC_019748_1_1023802_1025031 or NC_019748_1_1466437_1467402 or NC_019748_1_245773_247245. KEGG R04355; MetaNetX MNXR100912.